A KEGG organism pathway
Organism: Leclercia sp. W6 (Prokaryotes > Bacteria > Enterobacteria > Leclercia)
The steps and any description are KEGG's general ones. This genome's genes are matched to them by orthology.

[Interactions and regulation (reference wiring, genes placed by orthology)]
* Sulfate/Thiosulfate is linked to the complex of DVA43_01160 [cysA] + DVA43_01155 [cysW] + DVA43_01150 [cysU] + DVA43_01145 [cysP] (relation type not given).
* Orthophosphate is linked to the complex of DVA43_17960 [pstB] + DVA43_17965 [pstA] + DVA43_17970 [pstC] + DVA43_17975 [pstS] (relation type not given).
* Nitrate/Nitrite/Cyanate is linked to the complex of DVA43_04480 [nrtC] + ntrB + DVA43_04470 [nrtA] (relation type not given).
* L-Lysine/L-Arginine/L-Ornithine is linked to the complex of DVA43_01590 [argT]/DVA43_05690 [argT] + DVA43_01600 [hisQ] + DVA43_01605 [hisM] + DVA43_01610 [hisP] (relation type not given).
* L-Glutamine is linked to the complex of DVA43_10880 [glnQ] + DVA43_10875 [glnP] + DVA43_10870 [glnH] (relation type not given).
* Orthophosphoric monoester is linked to the complex of DVA43_16025 [phnC] + phnE + phnD (relation type not given).
* L-Histidine is linked to the complex of DVA43_01610 [hisP] + DVA43_01600 [hisQ] + DVA43_01605 [hisM] + DVA43_01595 [hisJ] (relation type not given).
* Capsular polysaccharide is linked to the complex of DVA43_14790 [kpsM] + DVA43_14795 [kpsT] + DVA43_14800 [kpsE] (relation type not given).
* Taurine is linked to the complex of DVA43_13050 [tauB] + DVA43_13045 [tauC] + DVA43_13055 [tauA] (relation type not given).
* Alkanesulfonate is linked to the complex of DVA43_09945 [ssuB] + DVA43_09940 [ssuC] + DVA43_09930 [ssuA] (relation type not given).
* L-Arginine is linked to the complex of DVA43_10405 [artP] + DVA43_10415 [artQ] + DVA43_10420 [artM] + DVA43_10410 [artI] + DVA43_10425 [artJ] (relation type not given).
* L-Glutamate/L-Aspartate is linked to the complex of DVA43_11585 [gltL] + DVA43_11575 [gltJ] + DVA43_11580 [gltK] + DVA43_11570 [gltI] (relation type not given).
* Spermidine/Putrescine is linked to the complex of DVA43_08915 [potA] + DVA43_08920 [potB] + DVA43_08925 [potC] + DVA43_08930 [potD] (relation type not given).
* Thiamine is linked to the complex of DVA43_14165 [thiQ] + DVA43_14160 [thiP] + DVA43_14155 [thiB] (relation type not given).
* Fe3+ is linked to the complex of DVA43_06095 [afuC]/DVA43_13085 [afuC] + DVA43_06105 [afuB]/DVA43_13080 [afuB] + DVA43_06100 [afuA]/DVA43_13075 [afuA] (relation type not given).
* Molybdate is linked to the complex of DVA43_11160 [modF] + DVA43_11135 [modC] + DVA43_11140 [modB] + DVA43_11145 [modA] (relation type not given).
* L-Cystine is linked to the complex of DVA43_03270 [tcyC] + DVA43_03265 [tcyB] + DVA43_03255 [tcyA] (relation type not given).
* L-Amino acid is linked to the complex of DVA43_20320 [aapP] + DVA43_20325 [aapM] + DVA43_20330 [aapQ] + DVA43_20335 [aapJ] (relation type not given).
* Lipoprotein is linked to the complex of DVA43_08960 [lolD] + DVA43_08955 [lolC_E_F]/DVA43_08965 [lolC_E_F] (relation type not given).
* Putrescine is linked to the complex of DVA43_10450 [potI] + DVA43_10460 [potG] + DVA43_10465 [potF] + DVA43_10455 [potH] (relation type not given).
* Lipopolysaccharide is linked to the complex of DVA43_20685 [lptB] + DVA43_20640 [lptG] + DVA43_20635 [lptF] (relation type not given).
* Maltose/Maltodextrin is linked to the complex of DVA43_16355 [malK] + DVA43_16375 [malG] + DVA43_16370 [malF] + DVA43_16365 [malE] (relation type not given).
* Betaine/Choline/L-Proline is linked to the complex of DVA43_23600 [proV] + DVA43_23595 [proW] + DVA43_23590 [proX] (relation type not given).
* Betaine/Choline/L-Proline is linked to the complex of DVA43_02325 [opuA]/DVA43_07405 [opuA] + osmW group (osmW, DVA43_02320 [opuBD], DVA43_02330 [opuBD], DVA43_07390 [opuBD]) + osmX/DVA43_02315 [opuC] (relation type not given).
* Galactose oligosaccharide/Cyclomaltodextrin/Maltodextrin is linked to DVA43_16355 [malK] (relation type not given).
* L-Valine/L-Leucine/L-Isoleucine is linked to the complex of DVA43_03365 [livF]/DVA43_06205 [livF]/DVA43_19520 [livF] + DVA43_03370 [livG]/DVA43_06210 [livG]/DVA43_19515 [livG] + DVA43_03375 [livM]/DVA43_06215 [livM]/DVA43_19510 [livM] + DVA43_03380 [livH]/DVA43_06220 [livH]/DVA43_19505 [livH] + livk group (livk, DVA43_03385 [livK], DVA43_06200 [livK], DVA43_19460 [livK]) (relation type not given).
* Mannitol/D-Sorbitol is linked to DVA43_16355 [malK] (relation type not given).
* D-Methionine is linked to the complex of metN/DVA43_07990 [metN] + DVA43_07985 [metI]/DVA43_13505 [metI] + DVA43_07980 [metQ]/DVA43_13510 [metQ]/DVA43_17625 [metQ] (relation type not given).
* Urea is linked to the complex of urtE/DVA43_11055 [urtE] + urtD + urtC + urtB + urtA (relation type not given).
* Pectate/D-Galacturonate is linked to DVA43_16180 [togB]/DVA43_22510 [togB] (relation type not given).
* Oligopeptide is linked to the complex of DVA43_04630 [oppF] + DVA43_04625 [oppD] + DVA43_04620 [oppC] + DVA43_04615 [oppB] + DVA43_04610 [oppA]/DVA43_04985 [oppA]/DVA43_09775 [oppA] (relation type not given).
* Dipeptide/Heme/5-Aminolevulinate is linked to the complex of DVA43_16650 [dppF] + DVA43_16655 [dppD] + DVA43_16660 [dppC] + DVA43_16665 [dppB] + DVA43_05740 [dppA]/DVA43_05895 [dppA]/DVA43_16670 [dppA] (relation type not given).
* alpha,alpha-Trehalose/Maltose is linked to DVA43_16355 [malK] (relation type not given).
* Glutathione is linked to the complex of DVA43_10760 [gsiA] + DVA43_10745 [gsiD] + DVA43_10750 [gsiC] + DVA43_10755 [gsiB] (relation type not given).
* Phospholipid is linked to the complex of DVA43_20715 [mlaF] + mlaE + DVA43_20730 [mlaC] + mlaD + mlaB (relation type not given).
* Vitamin B12 is linked to the complex of DVA43_08175 [btuC] + DVA43_13700 [btuF] (relation type not given).
* Coelichelin/Fe-enterobactin is linked to the complex of DVA43_11865 [fepB] + DVA43_11880 [fepD] + DVA43_11890 [fepC] + DVA43_11885 [fepG] (relation type not given).
* Fe(III)hydroxamate is linked to the complex of DVA43_13730 [fhuD] + DVA43_13725 [fhuB] + DVA43_13735 [fhuC] (relation type not given).
* Zinc cation is linked to the complex of DVA43_03680 [znuC] + znuB + DVA43_03685 [znuA] (relation type not given).
* L-Arabinose is linked to the complex of DVA43_03460 [araG] + DVA43_03465 [araH] + DVA43_03455 [araF] (relation type not given).
* Methyl beta-D-galactoside is linked to the complex of DVA43_02220 [mglA] + DVA43_02225 [mglC] + DVA43_02215 [mglB] (relation type not given).
* D-Xylose is linked to the complex of DVA43_16815 [xylG] + DVA43_16820 [xylH] + DVA43_16810 [xylF] (relation type not given).
* AI-2/D-Ribose/D-Xylose is linked to the complex of DVA43_16105 [rbsA]/DVA43_18085 [rbsA] + DVA43_16110 [rbsC]/DVA43_18090 [rbsC] + DVA43_16115 [rbsB]/DVA43_18095 [rbsB] (relation type not given).
* D-Galactofuranose is linked to the complex of DVA43_15460 [ytfQ] + DVA43_15455 [ytfR] + DVA43_15445 [ytfT]/DVA43_15450 [ytfT] (relation type not given).
* D-Rhamnose is linked to the complex of DVA43_18385 [rhaT] + DVA43_18375 [rhaQ] + DVA43_18380 [rhaP] + rhaS (relation type not given).
* Erythritol is linked to the complex of DVA43_12105 [eryE] + DVA43_12110 [eryF] + DVA43_12095 [eryG] (relation type not given).
* AI-2 is linked to the complex of DVA43_21130 [lsrA] + DVA43_21140 [lsrD] + DVA43_21135 [lsrC] + DVA43_21145 [lsrB] (relation type not given).
* sn-Glycerol 3-phosphate is linked to the complex of DVA43_19540 [ugpC] + DVA43_19535 [ugpE] + DVA43_19530 [ugpA] + DVA43_19525 [ugpB] (relation type not given).

[Genes]
* DVA43_01145: sulfate ABC transporter substrate-binding protein [K02048]
* DVA43_18460: sulfate ABC transporter substrate-binding protein [K23163]
* DVA43_01150: sulfate/thiosulfate ABC transporter permease CysT [K02046]
* DVA43_01155: sulfate/thiosulfate ABC transporter permease CysW [K02047]
* DVA43_01160: sulfate/thiosulfate ABC transporter ATP-binding protein CysA [K02045; EC 7.3.2.3]
* DVA43_04470: nitrate ABC transporter substrate-binding protein [K15576]
* ntrB (DVA43_04475): nitrate ABC transporter, permease protein [K15577]
* DVA43_04480: ABC transporter ATP-binding protein [K15578; EC 7.3.2.4]
* DVA43_13055: taurine ABC transporter substrate-binding protein [K15551]
* DVA43_13045: taurine ABC transporter permease TauC [K15552]
* DVA43_13050: taurine ABC transporter ATP-binding subunit [K10831; EC 7.6.2.7]
* DVA43_09930: sulfonate ABC transporter substrate-binding protein [K15553]
* DVA43_09940: aliphatic sulfonate ABC transporter permease SsuC [K15554]
* DVA43_09945: aliphatic sulfonates ABC transporter ATP-binding protein [K15555; EC 7.6.2.14]
* DVA43_11145: molybdate ABC transporter substrate-binding protein [K02020]
* DVA43_11140: molybdate ABC transporter permease [K02018]
* DVA43_11135: molybdenum ABC transporter ATP-binding protein ModC [K02017; EC 7.3.2.5]
* DVA43_11160: molybdate ABC transporter ATP-binding protein ModF [K05776]
* DVA43_06100: extracellular solute-binding protein [K02012]
* DVA43_13075: extracellular solute-binding protein [K02012]
* DVA43_06105: iron ABC transporter permease [K02011]
* DVA43_13080: iron ABC transporter permease [K02011]
* DVA43_06095: ABC transporter ATP-binding protein [K02010; EC 7.2.2.7]
* DVA43_13085: ferric ABC transporter ATP-binding protein [K02010; EC 7.2.2.7]
* DVA43_14155: thiamine ABC transporter substrate binding subunit [K02064]
* DVA43_14160: thiamine/thiamine pyrophosphate ABC transporter permease ThiP [K02063]
* DVA43_14165: thiamine ABC transporter ATP-binding protein ThiQ [K02062; EC 7.6.2.15]
* DVA43_08930: spermidine/putrescine ABC transporter substrate-binding protein PotD [K11069]
* DVA43_08925: spermidine/putrescine ABC transporter permease PotC [K11070]
* DVA43_08920: spermidine/putrescine ABC transporter permease PotB [K11071]
* DVA43_08915: spermidine/putrescine ABC transporter ATP-binding protein PotA [K11072; EC 7.6.2.11]
* DVA43_10465: spermidine/putrescine ABC transporter substrate-binding protein PotF [K11073]
* DVA43_10450: putrescine ABC transporter permease PotI [K11074]
* DVA43_10455: putrescine ABC transporter permease PotH [K11075]
* DVA43_10460: putrescine ABC transporter ATP-binding subunit PotG [K11076; EC 7.6.2.16]
* DVA43_23590: proline/glycine betaine ABC transporter substrate-binding protein ProX [K02002]
* DVA43_23595: proline/glycine betaine ABC transporter permease ProW [K02001]
* DVA43_23600: proline/glycine betaine ABC transporter ATP-binding protein ProV [K02000; EC 7.6.2.9]
* DVA43_02315: ABC transporter substrate-binding protein [K05845]
* osmX (DVA43_07395): osmoprotectant ABC transporter substrate-binding protein OsmX [K05845]
* DVA43_02320: ABC transporter permease [K05846]
* DVA43_02330: ABC transporter permease [K05846]
* DVA43_07390: osmoprotectant ABC transporter permease OsmY [K05846]
* osmW (DVA43_07400): osmoprotectant ABC transporter permease OsmW [K05846]
* DVA43_02325: ABC transporter ATP-binding protein [K05847; EC 7.6.2.9]
* DVA43_07405: osmoprotectant ABC transporter ATP-binding protein OsmV [K05847; EC 7.6.2.9]
* DVA43_16365: maltose/maltodextrin ABC transporter substrate-binding protein MalE [K10108]
* DVA43_16370: maltose ABC transporter permease MalF [K10109]
* DVA43_16375: maltose ABC transporter permease MalG [K10110]
* DVA43_16355: maltose/maltodextrin ABC transporter ATP-binding protein MalK [K10111; EC 7.5.2.-]
* DVA43_16180: carbohydrate ABC transporter substrate-binding protein [K10192]
* DVA43_22510: carbohydrate ABC transporter substrate-binding protein [K10192]
* DVA43_20730: phospholipid-binding protein MlaC [K07323]
* mlaD (DVA43_20725): outer membrane lipid asymmetry maintenance protein MlaD [K02067]
* mlaE (DVA43_20720): lipid asymmetry maintenance ABC transporter permease subunit MlaE [K02066]
* mlaB (DVA43_20735): lipid asymmetry maintenance protein MlaB [K07122]
* DVA43_20715: phospholipid ABC transporter ATP-binding protein MlaF [K02065]
* DVA43_16115: transcriptional regulator [K10439]
* DVA43_18095: ribose ABC transporter substrate-binding protein RbsB [K10439]
* DVA43_16110: ribose ABC transporter permease [K10440]
* DVA43_18090: ribose ABC transporter permease [K10440]
* DVA43_16105: sugar ABC transporter ATP-binding protein [K10441; EC 7.5.2.7]
* DVA43_18085: ribose ABC transporter ATP-binding protein RbsA [K10441; EC 7.5.2.7]
* DVA43_18080: D-ribose pyranase [K06726; EC 5.4.99.62]
* DVA43_03455: arabinose ABC transporter substrate-binding protein [K10537]
* DVA43_03465: L-arabinose ABC transporter permease AraH [K10538]
* DVA43_03460: L-arabinose ABC transporter ATP-binding protein AraG [K10539; EC 7.5.2.12]
* DVA43_15460: sugar ABC transporter substrate-binding protein [K23508]
* DVA43_15445: sugar ABC transporter permease YjfF [K23509]
* DVA43_15450: ABC transporter permease [K23509]
* DVA43_15455: sugar ABC transporter ATP-binding protein [K10820; EC 7.5.2.9]
* DVA43_02215: galactose/glucose ABC transporter substrate-binding protein MglB [K10540]
* DVA43_02225: galactose/methyl galactoside ABC transporter permease MglC [K10541]
* DVA43_02220: galactose/methyl galactoside ABC transporter ATP-binding protein MglA [K10542; EC 7.5.2.11]
* DVA43_16810: D-xylose ABC transporter substrate-binding protein [K10543]
* DVA43_16820: sugar ABC transporter permease [K10544]
* DVA43_16815: xylose ABC transporter ATP-binding protein [K10545; EC 7.5.2.10]
* rhaS (DVA43_18390): rhamnose ABC transporter substrate-binding protein [K10559]
* DVA43_18380: ABC transporter permease [K10560]
* DVA43_18375: ABC transporter permease [K10561]
* DVA43_18385: sugar ABC transporter ATP-binding protein [K10562; EC 7.5.2.-]
* DVA43_12095: D-ribose ABC transporter substrate-binding protein [K17202]
* DVA43_12110: ABC transporter permease [K17203]
* DVA43_12105: sugar ABC transporter ATP-binding protein [K17204]
* DVA43_19525: sn-glycerol-3-phosphate ABC transporter substrate-binding protein UgpB [K05813]
* DVA43_19530: sn-glycerol-3-phosphate ABC transporter permease UgpA [K05814]
* DVA43_19535: sn-glycerol-3-phosphate ABC transporter permease UgpE [K05815]
* DVA43_19540: sn-glycerol-3-phosphate import ATP-binding protein UgpC [K05816; EC 7.6.2.10]
* DVA43_17975: phosphate ABC transporter substrate-binding protein PstS [K02040]
* DVA43_17970: phosphate ABC transporter permease PstC [K02037]
* DVA43_17965: phosphate ABC transporter permease PtsA [K02038]
* DVA43_17960: phosphate ABC transporter ATP-binding protein PstB [K02036; EC 7.3.2.1]
* phnD (DVA43_16030): phosphonate ABC transporter substrate-binding protein [K02044]
* phnE (DVA43_16035): phosphonate ABC transporter, permease protein PhnE [K02042]
* DVA43_16025: phosphonate ABC transporter ATP-binding protein [K02041; EC 7.3.2.2]
* DVA43_01590: lysine/arginine/ornithine ABC transporter substrate-binding protein ArgT [K10013]
* DVA43_05690: ABC transporter substrate-binding protein [K10013]
* DVA43_01605: histidine ABC transporter permease HisM [K10015]
* DVA43_01600: histidine ABC transporter permease HisQ [K10016]
* DVA43_01610: histidine ABC transporter ATP-binding protein HisP [K10017; EC 7.4.2.1]
* DVA43_01595: histidine ABC transporter substrate-binding protein HisJ [K10014]
* DVA43_10870: glutamine ABC transporter substrate-binding protein GlnH [K10036]
* DVA43_10875: glutamine ABC transporter permease GlnP [K10037]
* DVA43_10880: glutamine ABC transporter ATP-binding protein GlnQ [K10038; EC 7.4.2.1]
* DVA43_10425: arginine ABC transporter substrate-binding protein [K09996]
* DVA43_10410: arginine ABC transporter substrate-binding protein [K09997]
* DVA43_10420: arginine ABC transporter permease ArtM [K09998]
* DVA43_10415: arginine ABC transporter permease ArtQ [K09999]
* DVA43_10405: arginine ABC transporter ATP-binding protein ArtP [K10000; EC 7.4.2.1]
* DVA43_11570: amino acid ABC transporter substrate-binding protein [K10001]
* DVA43_11580: glutamate/aspartate ABC transporter permease GltK [K10002]
* DVA43_11575: amino acid ABC transporter permease [K10003]
* DVA43_11585: amino acid ABC transporter ATP-binding protein [K10004; EC 7.4.2.1]
* DVA43_20335: amino acid ABC transporter substrate-binding protein [K09969]
* DVA43_20330: ABC transporter permease subunit [K09970]
* DVA43_20325: amino acid ABC transporter permease [K09971]
* DVA43_20320: amino acid ABC transporter ATP-binding protein [K09972; EC 7.4.2.1]
* DVA43_03255: cystine ABC transporter substrate-binding protein [K02424]
* DVA43_03265: cystine ABC transporter permease [K10009]
* DVA43_03270: L-cystine ABC transporter ATP-binding protein YecC [K10010; EC 7.4.2.1]
* DVA43_03385: branched-chain amino acid ABC transporter substrate-binding protein [K01999]
* DVA43_06200: branched-chain amino acid ABC transporter substrate-binding protein [K01999]
* DVA43_19460: branched-chain amino acid ABC transporter substrate-binding protein [K01999]
* livk (DVA43_19500): high-affinity branched-chain amino acid ABC transporter substrate-binding protein LivK [K01999]
* DVA43_03380: branched-chain amino acid ABC transporter permease LivH [K01997]
* DVA43_06220: branched-chain amino acid ABC transporter permease [K01997]
* DVA43_19505: high-affinity branched-chain amino acid ABC transporter permease LivH [K01997]
* DVA43_03375: high-affinity branched-chain amino acid ABC transporter permease LivM [K01998]
* DVA43_06215: ABC transporter ATP-binding protein [K01998]
* DVA43_19510: high-affinity branched-chain amino acid ABC transporter permease LivM [K01998]
* DVA43_03370: ATP-binding cassette domain-containing protein [K01995]
* DVA43_06210: ABC transporter ATP-binding protein [K01995]
* DVA43_19515: ABC transporter ATP-binding protein [K01995]
* DVA43_03365: ABC transporter ATP-binding protein [K01996]
* DVA43_06205: ABC transporter ATP-binding protein [K01996]
* DVA43_19520: high-affinity branched-chain amino acid ABC transporter ATP-binding protein LivF [K01996]
* DVA43_07980: methionine ABC transporter substrate-binding protein [K02073]
* DVA43_13510: MetQ/NlpA family lipoprotein [K02073]
* DVA43_17625: lipoprotein NlpA [K02073]
* DVA43_07985: ABC transporter permease [K02072]
* DVA43_13505: D-methionine ABC transporter permease MetI [K02072]
* DVA43_07990: ATP-binding cassette domain-containing protein [K02071]
* metN (DVA43_13500): D-methionine ABC transporter, ATP-binding protein [K02071]
* urtA (DVA43_06760): urea ABC transporter substrate-binding protein [K11959]
* urtB (DVA43_06755): urea ABC transporter permease subunit UrtB [K11960]
* urtC (DVA43_06750): urea ABC transporter permease subunit UrtC [K11961]
* urtD (DVA43_06745): urea ABC transporter ATP-binding protein UrtD [K11962]
* urtE (DVA43_06740): urea ABC transporter ATP-binding subunit UrtE [K11963]
* DVA43_11055: ATP-binding cassette domain-containing protein [K11963]
* DVA43_04610: oligopeptide ABC transporter substrate-binding protein OppA [K15580]
* DVA43_04985: peptide ABC transporter substrate-binding protein [K15580]
* DVA43_09775: oligopeptide ABC transporter substrate-binding protein OppA [K15580]
* DVA43_04615: oligopeptide ABC transporter permease OppB [K15581]
* DVA43_04620: oligopeptide ABC transporter permease OppC [K15582]
* DVA43_04625: ABC transporter ATP-binding protein [K15583]
* DVA43_04630: ABC transporter ATP-binding protein [K10823]
* DVA43_05740: ABC transporter substrate-binding protein [K12368]
* DVA43_05895: ABC transporter substrate-binding protein [K12368]
* DVA43_16670: ABC transporter substrate-binding protein [K12368]
* DVA43_16665: dipeptide ABC transporter permease DppB [K12369]
* DVA43_16660: dipeptide ABC transporter permease DppC [K12370]
* DVA43_16655: dipeptide ABC transporter ATP-binding protein [K12371]
* DVA43_16650: ABC transporter ATP-binding protein [K12372]
* DVA43_04900: peptide ABC transporter substrate-binding protein SapA [K19226]
* DVA43_04895: peptide ABC transporter permease SapB [K19227]
* DVA43_04890: peptide ABC transporter permease SapC [K19228]
* DVA43_04885: peptide ABC transporter ATP-binding protein SapD [K19229]
* DVA43_04880: peptide ABC transporter ATP-binding protein SapF [K19230]
* DVA43_10755: glutathione ABC transporter substrate-binding protein GsiB [K13889]
* DVA43_10750: glutathione ABC transporter permease GsiC [K13890]
* DVA43_10745: glutathione ABC transporter permease GsiD [K13891]
* DVA43_10760: glutathione ABC transporter ATP-binding protein GsiA [K13892]
* DVA43_02075: ABC transporter substrate-binding protein [K13893]
* DVA43_02070: microcin C ABC transporter permease YejB [K13894]
* DVA43_02065: ABC transporter permease [K13895]
* DVA43_02060: microcin C ABC transporter ATP-binding protein YejF [K13896]
* DVA43_11865: Fe2+-enterobactin ABC transporter substrate-binding protein [K23185]
* DVA43_11880: Fe(3+)-siderophore ABC transporter permease [K23186]
* DVA43_11885: iron-enterobactin ABC transporter permease [K23187]
* DVA43_11890: iron-enterobactin ABC transporter ATP-binding protein [K23188; EC 7.2.2.17, 7.2.2.-]
* DVA43_13730: Fe(3+)-hydroxamate ABC transporter substrate-binding protein FhuD [K23227]
* DVA43_13725: Fe(3+)-hydroxamate ABC transporter permease FhuB [K23228]
* DVA43_13735: Fe3+-hydroxamate ABC transporter ATP-binding protein FhuC [K10829; EC 7.2.2.16]
* DVA43_13700: vitamin B12 ABC transporter substrate-binding protein BtuF [K06858]
* DVA43_08175: vitamin B12 ABC transporter permease BtuC [K06073]
* DVA43_03685: zinc ABC transporter substrate-binding protein ZnuA [K09815]
* znuB (DVA43_03675): zinc ABC transporter permease subunit ZnuB [K09816]
* DVA43_03680: zinc ABC transporter ATP-binding protein ZnuC [K09817; EC 7.2.2.20]
* DVA43_21145: autoinducer 2 ABC transporter substrate-binding protein LsrB [K10555]
* DVA43_21135: autoinducer 2 ABC transporter permease LsrC [K10556]
* DVA43_21140: autoinducer 2 import system permease LsrD [K10557]
* DVA43_21130: autoinducer 2 ABC transporter ATP-binding protein LsrA [K10558]
* DVA43_14800: sugar transporter [K10107]
* DVA43_14790: ABC transporter [K09688]
* DVA43_14795: ABC transporter ATP-binding protein [K09689; EC 7.6.2.12]
* DVA43_08955: lipoprotein-releasing ABC transporter permease subunit LolE [K09808]
* DVA43_08965: lipoprotein-releasing ABC transporter permease subunit LolC [K09808]
* DVA43_08960: lipoprotein-releasing ABC transporter ATP-binding protein LolD [K09810; EC 7.6.2.-]
* DVA43_20635: lipopolysaccharide ABC transporter permease LptF [K07091]
* DVA43_20640: lipopolysaccharide ABC transporter permease LptG [K11720]
* DVA43_20685: lipopolysaccharide ABC transporter ATP-binding protein [K06861; EC 7.5.2.5]
* DVA43_19450: cell division protein FtsX [K09811]
* ftsE (DVA43_19445): cell division ATP-binding protein FtsE [K09812]
* DVA43_10075: lipid A ABC transporter ATP-binding protein/permease MsbA [K11085; EC 7.5.2.6]
* DVA43_12635: multidrug ABC transporter permease/ATP-binding protein [K18889]
* DVA43_12630: multidrug ABC transporter permease/ATP-binding protein [K18890]
* DVA43_01415: type I secretion system permease/ATPase [K12541]
* DVA43_23855: type I secretion system permease/ATPase [K12541]
* DVA43_10200: cysteine/glutathione ABC transporter ATP-binding protein/permease CydC [K16012]
* DVA43_10195: cysteine/glutathione ABC transporter permease/ATP-binding protein CydD [K16013]
* DVA43_10235: macrolide ABC transporter ATP-binding protein/permease MacB [K05685; EC 7.6.2.-]
* macB (DVA43_19230): MacB family efflux pump subunit [K05685; EC 7.6.2.-]
* DVA43_01945: multidrug ABC transporter permease/ATP-binding protein [K06159]

The pathway described above: ABC transporters - Leclercia sp. W6
KEGG pathway ley02010
Class: Environmental Information Processing > Membrane transport

The ATP-binding cassette (ABC) transporters form one of the largest known protein families, and are widespread in bacteria, archaea, and eukaryotes. They couple ATP hydrolysis to active transport of a wide variety of substrates such as ions, sugars, lipids, sterols, peptides, proteins, and drugs. The structure of a prokaryotic ABC transporter usually consists of three components; typically two integral membrane proteins each having six transmembrane segments, two peripheral proteins that bind and hydrolyze ATP, and a periplasmic (or lipoprotein) substrate-binding protein. Many of the genes for the three components form operons as in fact observed in many bacterial and archaeal genomes. On the other hand, in a typical eukaryotic ABC transporter, the membrane spanning protein and the ATP-binding protein are fused, forming a multi-domain protein with the membrane-spanning domain (MSD) and the nucleotide-binding domain (NBD).
